Model Exported from COBRA Toolbox (hongzhonglu/yeast_GEM_multi_omics_analysis): Transport [erm, gm]
Organism: Saccharomyces cerevisiae S288C
40 reactions and 3 genes.

reaction | equation | compartment | EC | gene rule | PMID
diglyceride (1-16:0, 2-16:1) transport, ER membrane-Golgi membrane | diglyceride (1-16:0, 2-16:1) (s_2967) <=> diglyceride (1-16:0, 2-16:1) (s_2996) | cytoplasm | - | - | -
diglyceride (1-16:1, 2-16:1) transport, ER membrane-Golgi membrane | diglyceride (1-16:1, 2-16:1) (s_2969) <=> diglyceride (1-16:1, 2-16:1) (s_3000) | cytoplasm | - | - | -
diglyceride (1-18:0, 2-16:1) transport, ER membrane-Golgi membrane | diglyceride (1-18:0, 2-16:1) (s_2971) <=> diglyceride (1-18:0, 2-16:1) (s_3004) | cytoplasm | - | - | -
diglyceride (1-18:1, 2-16:1) transport, ER membrane-Golgi membrane | diglyceride (1-18:1, 2-16:1) (s_2973) <=> diglyceride (1-18:1, 2-16:1) (s_3008) | cytoplasm | - | - | -
diglyceride (1-16:0, 2-18:1) transport, ER membrane-Golgi membrane | diglyceride (1-16:0, 2-18:1) (s_2968) <=> diglyceride (1-16:0, 2-18:1) (s_2998) | cytoplasm | - | - | -
diglyceride (1-16:1, 2-18:1) transport, ER membrane-Golgi membrane | diglyceride (1-16:1, 2-18:1) (s_2970) <=> diglyceride (1-16:1, 2-18:1) (s_3002) | cytoplasm | - | - | -
diglyceride (1-18:0, 2-18:1) transport, ER membrane-Golgi membrane | diglyceride (1-18:0, 2-18:1) (s_2972) <=> diglyceride (1-18:0, 2-18:1) (s_3006) | cytoplasm | - | - | -
diglyceride (1-18:1, 2-18:1) transport, ER membrane-Golgi membrane | diglyceride (1-18:1, 2-18:1) (s_2974) <=> diglyceride (1-18:1, 2-18:1) (s_3010) | cytoplasm | - | - | -
phosphatidate (1-16:0, 2-16:1) transport, ER membrane-Golgi membrane | phosphatidate (1-16:0, 2-16:1) (s_2954) <=> phosphatidate (1-16:0, 2-16:1) (s_2993) | cytoplasm | - | - | -
phosphatidate (1-16:1, 2-16:1) transport, ER membrane-Golgi membrane | phosphatidate (1-16:1, 2-16:1) (s_2956) <=> phosphatidate (1-16:1, 2-16:1) (s_2999) | cytoplasm | - | - | -
phosphatidate (1-18:0, 2-16:1) transport, ER membrane-Golgi membrane | phosphatidate (1-18:0, 2-16:1) (s_2958) <=> phosphatidate (1-18:0, 2-16:1) (s_3003) | cytoplasm | - | - | -
phosphatidate (1-18:1, 2-16:1) transport, ER membrane-Golgi membrane | phosphatidate (1-18:1, 2-16:1) (s_2960) <=> phosphatidate (1-18:1, 2-16:1) (s_3007) | cytoplasm | - | - | -
phosphatidate (1-16:0, 2-18:1) transport, ER membrane-Golgi membrane | phosphatidate (1-16:0, 2-18:1) (s_2955) <=> phosphatidate (1-16:0, 2-18:1) (s_2997) | cytoplasm | - | - | -
phosphatidate (1-16:1, 2-18:1) transport, ER membrane-Golgi membrane | phosphatidate (1-16:1, 2-18:1) (s_2957) <=> phosphatidate (1-16:1, 2-18:1) (s_3001) | cytoplasm | - | - | -
phosphatidate (1-18:0, 2-18:1) transport, ER membrane-Golgi membrane | phosphatidate (1-18:0, 2-18:1) (s_2959) <=> phosphatidate (1-18:0, 2-18:1) (s_3005) | cytoplasm | - | - | -
phosphatidate (1-18:1, 2-18:1) transport, ER membrane-Golgi membrane | phosphatidate (1-18:1, 2-18:1) (s_2961) <=> phosphatidate (1-18:1, 2-18:1) (s_3009) | cytoplasm | - | - | -
1-phosphatidyl-1D-myo-inositol (1-16:0, 2-16:1) transport, ER membrane-Golgi membrane | 1-phosphatidyl-1D-myo-inositol (1-16:0, 2-16:1) (s_3118) <=> 1-phosphatidyl-1D-myo-inositol (1-16:0, 2-16:1) (s_3358) | cytoplasm | - | - | -
1-phosphatidyl-1D-myo-inositol (1-16:1, 2-16:1) transport, ER membrane-Golgi membrane | 1-phosphatidyl-1D-myo-inositol (1-16:1, 2-16:1) (s_3119) <=> 1-phosphatidyl-1D-myo-inositol (1-16:1, 2-16:1) (s_3362) | cytoplasm | - | - | -
1-phosphatidyl-1D-myo-inositol (1-18:0, 2-16:1) transport, ER membrane-Golgi membrane | 1-phosphatidyl-1D-myo-inositol (1-18:0, 2-16:1) (s_3120) <=> 1-phosphatidyl-1D-myo-inositol (1-18:0, 2-16:1) (s_3364) | cytoplasm | - | - | -
1-phosphatidyl-1D-myo-inositol (1-18:1, 2-16:1) transport, ER membrane-Golgi membrane | 1-phosphatidyl-1D-myo-inositol (1-18:1, 2-16:1) (s_3121) <=> 1-phosphatidyl-1D-myo-inositol (1-18:1, 2-16:1) (s_3366) | cytoplasm | - | - | -
1-phosphatidyl-1D-myo-inositol (1-16:0, 2-18:1) transport, ER membrane-Golgi membrane | 1-phosphatidyl-1D-myo-inositol (1-16:0, 2-18:1) (s_3122) <=> 1-phosphatidyl-1D-myo-inositol (1-16:0, 2-18:1) (s_3368) | cytoplasm | - | - | -
1-phosphatidyl-1D-myo-inositol (1-16:1, 2-18:1) transport, ER membrane-Golgi membrane | 1-phosphatidyl-1D-myo-inositol (1-16:1, 2-18:1) (s_3123) <=> 1-phosphatidyl-1D-myo-inositol (1-16:1, 2-18:1) (s_3370) | cytoplasm | - | - | -
1-phosphatidyl-1D-myo-inositol (1-18:0, 2-18:1) transport, ER membrane-Golgi membrane | 1-phosphatidyl-1D-myo-inositol (1-18:0, 2-18:1) (s_3124) <=> 1-phosphatidyl-1D-myo-inositol (1-18:0, 2-18:1) (s_3372) | cytoplasm | - | - | -
1-phosphatidyl-1D-myo-inositol (1-18:1, 2-18:1) transport, ER membrane-Golgi membrane | 1-phosphatidyl-1D-myo-inositol (1-18:1, 2-18:1) (s_3125) <=> 1-phosphatidyl-1D-myo-inositol (1-18:1, 2-18:1) (s_3374) | cytoplasm | - | - | -
phosphatidyl-L-serine (1-16:0, 2-16:1) transport, ER membrane-Golgi membrane | phosphatidyl-L-serine (1-16:0, 2-16:1) (s_3109) <=> phosphatidyl-L-serine (1-16:0, 2-16:1) (s_3145) | cytoplasm | - | NEO1 [YIL048W] or DNF3 [YMR162C] | -
phosphatidyl-L-serine (1-16:1, 2-16:1) transport, ER membrane-Golgi membrane | phosphatidyl-L-serine (1-16:1, 2-16:1) (s_3110) <=> phosphatidyl-L-serine (1-16:1, 2-16:1) (s_3149) | cytoplasm | - | NEO1 [YIL048W] or DNF3 [YMR162C] | -
phosphatidyl-L-serine (1-18:0, 2-16:1) transport, ER membrane-Golgi membrane | phosphatidyl-L-serine (1-18:0, 2-16:1) (s_3111) <=> phosphatidyl-L-serine (1-18:0, 2-16:1) (s_3151) | cytoplasm | - | NEO1 [YIL048W] or DNF3 [YMR162C] | -
phosphatidyl-L-serine (1-18:1, 2-16:1) transport, ER membrane-Golgi membrane | phosphatidyl-L-serine (1-18:1, 2-16:1) (s_3112) <=> phosphatidyl-L-serine (1-18:1, 2-16:1) (s_3153) | cytoplasm | - | NEO1 [YIL048W] or DNF3 [YMR162C] | -
phosphatidyl-L-serine (1-16:0, 2-18:1) transport, ER membrane-Golgi membrane | phosphatidyl-L-serine (1-16:0, 2-18:1) (s_3113) <=> phosphatidyl-L-serine (1-16:0, 2-18:1) (s_3155) | cytoplasm | - | NEO1 [YIL048W] or DNF3 [YMR162C] | -
phosphatidyl-L-serine (1-16:1, 2-18:1) transport, ER membrane-Golgi membrane | phosphatidyl-L-serine (1-16:1, 2-18:1) (s_3114) <=> phosphatidyl-L-serine (1-16:1, 2-18:1) (s_3157) | cytoplasm | - | NEO1 [YIL048W] or DNF3 [YMR162C] | -
phosphatidyl-L-serine (1-18:0, 2-18:1) transport, ER membrane-Golgi membrane | phosphatidyl-L-serine (1-18:0, 2-18:1) (s_3115) <=> phosphatidyl-L-serine (1-18:0, 2-18:1) (s_3159) | cytoplasm | - | NEO1 [YIL048W] or DNF3 [YMR162C] | -
phosphatidyl-L-serine (1-18:1, 2-18:1) transport, ER membrane-Golgi membrane | phosphatidyl-L-serine (1-18:1, 2-18:1) (s_3116) <=> phosphatidyl-L-serine (1-18:1, 2-18:1) (s_3161) | cytoplasm | - | NEO1 [YIL048W] or DNF3 [YMR162C] | -
phosphatidylethanolamine (1-16:0, 2-16:1) transport, Golgi membrane-ER membrane | phosphatidylethanolamine (1-16:0, 2-16:1) (s_3148) <=> phosphatidylethanolamine (1-16:0, 2-16:1) (s_3181) | cytoplasm | - | DRS2 [YAL026C] | -
phosphatidylethanolamine (1-16:1, 2-16:1) transport, Golgi membrane-ER membrane | phosphatidylethanolamine (1-16:1, 2-16:1) (s_3150) <=> phosphatidylethanolamine (1-16:1, 2-16:1) (s_3185) | cytoplasm | - | DRS2 [YAL026C] | -
phosphatidylethanolamine (1-18:0, 2-16:1) transport, Golgi membrane-ER membrane | phosphatidylethanolamine (1-18:0, 2-16:1) (s_3152) <=> phosphatidylethanolamine (1-18:0, 2-16:1) (s_3187) | cytoplasm | - | DRS2 [YAL026C] | -
phosphatidylethanolamine (1-18:1, 2-16:1) transport, Golgi membrane-ER membrane | phosphatidylethanolamine (1-18:1, 2-16:1) (s_3154) <=> phosphatidylethanolamine (1-18:1, 2-16:1) (s_3189) | cytoplasm | - | DRS2 [YAL026C] | -
phosphatidylethanolamine (1-16:0, 2-18:1) transport, Golgi membrane-ER membrane | phosphatidylethanolamine (1-16:0, 2-18:1) (s_3156) <=> phosphatidylethanolamine (1-16:0, 2-18:1) (s_3191) | cytoplasm | - | DRS2 [YAL026C] | -
phosphatidylethanolamine (1-16:1, 2-18:1) transport, Golgi membrane-ER membrane | phosphatidylethanolamine (1-16:1, 2-18:1) (s_3158) <=> phosphatidylethanolamine (1-16:1, 2-18:1) (s_3193) | cytoplasm | - | DRS2 [YAL026C] | -
phosphatidylethanolamine (1-18:0, 2-18:1) transport, Golgi membrane-ER membrane | phosphatidylethanolamine (1-18:0, 2-18:1) (s_3160) <=> phosphatidylethanolamine (1-18:0, 2-18:1) (s_3195) | cytoplasm | - | DRS2 [YAL026C] | -
phosphatidylethanolamine (1-18:1, 2-18:1) transport, Golgi membrane-ER membrane | phosphatidylethanolamine (1-18:1, 2-18:1) (s_3162) <=> phosphatidylethanolamine (1-18:1, 2-18:1) (s_3197) | cytoplasm | - | DRS2 [YAL026C] | -

Genes: NEO1, DNF3, DRS2